Glycine and Serine Metabolism in an organism or community that the file does not name
Subsystem of 132 (SBRG/bigg_models), a genome-scale metabolic model of an organism or community that the file does not name. It holds 14 reactions and 14 genes.

- NADP+ + D-Serine <=> NADPH + 2-Aminomalonate semialdehyde + H+ in the cytosol. D-serine dehydrogenase, encoded by ECED1_1667.
- L-Serine + NADP+ <=> NADPH + 2-Aminomalonate semialdehyde + H+ in the cytosol. L-serine dehydrogenase (EC 1.1.1.276), encoded by ECED1_1667.
- ATP + (R)-Glycerate => ADP + H+ + D-Glycerate 2-phosphate in the cytosol. Glycerate kinase (EC 2.7.1.165, 2.7.1.31), encoded by ECED1_3785.
- O2 + N-Methyltryptophan + H2O => Hydrogen peroxide + L-Tryptophan + Formaldehyde in the cytosol. N-methyltryptophan oxidase (EC 1.5.3.2), encoded by ECED1_1203.
- 3-Phospho-D-glycerate + NAD+ => H+ + NADH + 3-Phosphohydroxypyruvate in the cytosol. Phosphoglycerate dehydrogenase (EC 1.1.1.95), encoded by ECED1_3371.
- L-Glutamate + 3-Phosphohydroxypyruvate => 2-Oxoglutarate + O-Phospho-L-serine in the cytosol. Phosphoserine transaminase (EC 2.6.1.52), encoded by ECED1_0934.
- O-Phospho-L-serine + H2O => L-Serine + Phosphate in the cytosol. Phosphoserine phosphatase (L-serine) (EC 3.1.3.3), encoded by ECED1_5259.
- L-Serine + 5,6,7,8-Tetrahydrofolate <=> Glycine + H2O + 5,10-Methylenetetrahydrofolate in the cytosol. Glycine hydroxymethyltransferase, reversible (EC 2.1.2.1), encoded by ECED1_2978.
- Glycine + Acetyl-CoA <=> L-2-Amino-3-oxobutanoate + CoA in the cytosol. Glycine C-acetyltransferase (EC 2.3.1.29, 2.3.1.37), encoded by ECED1_4303.
- L-Serine => Ammonium + Pyruvate in the cytosol. L-serine deaminase (EC 4.3.1.15, 4.3.1.17, 4.3.1.19), encoded by ECED1_3777 or ECED1_2017 or ECED1_2017 or ECED1_4399.
- H2O + O-Phospho-L-serine => L-Serine + Phosphate in the periplasm. Phospho-L-serine phosphatase (periplasmic) (EC 3.1.3.3), encoded by ECED1_4780.
- H2O + O2 + Sarcosine => Hydrogen peroxide + Formaldehyde + Glycine in the cytosol. Sarcosine oxidase (EC 1.5.3.1), encoded by ECED1_1203.
- D-Serine => Ammonium + Pyruvate in the cytosol. D-serine deaminase (EC 4.3.1.18), encoded by ECED1_2813.
- L-Threonine + NAD+ => H+ + NADH + L-2-Amino-3-oxobutanoate in the cytosol. L-threonine dehydrogenase (EC 1.1.1.103), encoded by ECED1_4302.

Genes: ECED1_1667, ECED1_2978, ECED1_4303, ECED1_3785, ECED1_1203, ECED1_3371, ECED1_0934, ECED1_5259, ECED1_4780, ECED1_2813, ECED1_3777, ECED1_2017, ECED1_4399, ECED1_4302